Pathway: Valine, leucine and isoleucine biosynthesis - Buchnera aphidicola 5A (Acyrthosiphon pisum)
KEGG pathway bap00290
Organism: Buchnera aphidicola 5A (Acyrthosiphon pisum) (Prokaryotes > Bacteria > Enterobacteria > Buchnera)
The steps and any description are KEGG's general ones. This genome's genes are matched to them by orthology.
Class: Metabolism > Amino acid metabolism

Valine/isoleucine biosynthesis, pyruvate => valine / 2-oxobutanoate => isoleucine (module M00019, partly present)
1. Pyruvate => (S)-2-Acetolactate. (S)-2-Acetolactate + CO2 <=> 2 Pyruvate (R00226, EC 2.2.1.6). Catalysed by acetolactate synthase I/II/III large subunit: ilvI (BUAP5A_222); acetolactate synthase I/III small subunit: ilvH (BUAP5A_221).
2. (S)-2-Acetolactate <=> 3-Hydroxy-3-methyl-2-oxobutanoic acid (R05071, EC 1.1.1.86). Catalysed by ketol-acid reductoisomerase: ilvC (BUAP5A_591).
3. 3-Hydroxy-3-methyl-2-oxobutanoic acid <=> (R)-2,3-Dihydroxy-3-methylbutanoate. (R)-2,3-Dihydroxy-3-methylbutanoate + NADP+ <=> 3-Hydroxy-3-methyl-2-oxobutanoic acid + NADPH + H+ (R04440, EC 1.1.1.86). Catalysed by ketol-acid reductoisomerase: ilvC.
* Alternative to steps 2-3: (S)-2-Acetolactate => (R)-2,3-Dihydroxy-3-methylbutanoate. (R)-2,3-Dihydroxy-3-methylbutanoate + NADP+ <=> (S)-2-Acetolactate + NADPH + H+ (R04439, EC 1.1.1.86). Catalysed by ketol-acid reductoisomerase: ilvC.
4. (R)-2,3-Dihydroxy-3-methylbutanoate => 3-Methyl-2-oxobutanoic acid. (R)-2,3-Dihydroxy-3-methylbutanoate <=> 3-Methyl-2-oxobutanoic acid + H2O (R04441, EC 4.2.1.9). Catalysed by dihydroxy-acid dehydratase: ilvD (BUAP5A_592).
5. 3-Methyl-2-oxobutanoic acid => L-Valine. Reaction R01214. No gene is listed for this step.
6. New starting compound: 2-Oxobutanoate => (S)-2-Aceto-2-hydroxybutanoate. Pyruvate + 2-Oxobutanoate <=> (S)-2-Aceto-2-hydroxybutanoate + CO2 (R08648, EC 2.2.1.6). Catalysed by acetolactate synthase I/II/III large subunit: ilvI; acetolactate synthase I/III small subunit: ilvH.
7. (S)-2-Aceto-2-hydroxybutanoate <=> (R)-3-Hydroxy-3-methyl-2-oxopentanoate (R05069, EC 1.1.1.86). Catalysed by ketol-acid reductoisomerase: ilvC.
8. (R)-3-Hydroxy-3-methyl-2-oxopentanoate <=> (R)-2,3-Dihydroxy-3-methylpentanoate. (R)-2,3-Dihydroxy-3-methylpentanoate + NADP+ <=> (R)-3-Hydroxy-3-methyl-2-oxopentanoate + NADPH + H+ (R05068, EC 1.1.1.86). Catalysed by ketol-acid reductoisomerase: ilvC.
9. (R)-2,3-Dihydroxy-3-methylpentanoate => (S)-3-Methyl-2-oxopentanoic acid. (R)-2,3-Dihydroxy-3-methylpentanoate <=> (S)-3-Methyl-2-oxopentanoic acid + H2O (R05070, EC 4.2.1.9). Catalysed by dihydroxy-acid dehydratase: ilvD.
10. (S)-3-Methyl-2-oxopentanoic acid => L-Isoleucine. Reaction R02199. No gene is listed for this step.
